Arginine and proline metabolism in Enterococcus faecalis B4674
Subsystem of AGORA2 Enterococcus faecalis B4674, a genome-scale metabolic model of Enterococcus faecalis B4674, version 2.01. It holds 14 reactions and 18 genes.

reaction | equation | compartment | EC | gene rule | PMID
5-deoxyadenosine nuclosidase | 5-Deoxyadenosine + Water -> 5-deoxyribose + Adenine | cytosol | - | - | -
Adenosylmethionine Decarboxylase | S-Adenosyl-L-methionine + proton -> S-Adenosylmethioninamine + Carbon dioxide | cytosol | 4.1.1.50 | - | -
Agmantine deiminase | agmatinium(2+) + Water -> N-Carbamoylputrescine + Ammonium | cytosol | 3.5.3.12 | SQQ_RS07010 | -
Arginine deiminase | L-arginine + Water -> L-citrulline + Ammonium | cytosol | 3.5.3.6 | SQQ_RS19850 | -
Carbamate kinase | ATP + Carbon dioxide + Ammonium <-> ADP + Carbamoyl phosphate + 2 proton | cytosol | 2.7.2.2 | SQQ_RS19860 or SQQ_RS04610 or SQQ_RS07015 or SQQ_RS15470 | -
L-Erythro-4-Hydroxyglutamate:2-Oxoglutarate Aminotransferase | 2-Oxoglutarate + erythro-4-hydroxy-L-glutamate(1-) -> 4-hydroxy-2-oxoglutarate(2-) + L-glutamate | cytosol | 2.6.1.1 | SQQ_RS14680 or SQQ_RS19915 or SQQ_RS07725 | -
2-dehydro-3-deoxy-phosphogluconate aldolase | 4-hydroxy-2-oxoglutarate(2-) <-> glyoxylate + Pyruvate | cytosol | 4.1.2.14 | (SQQ_RS14420 or SQQ_RS18440 or SQQ_RS04785) and (SQQ_RS14420 or SQQ_RS18440 or SQQ_RS04785) | -
glutamate 5-kinase | ATP + L-glutamate -> ADP + L-Glutamate 5-phosphate | cytosol | 2.7.2.11 | 1157410.3.2931.peg | -
Glutamate-5-semialdehyde dehydrogenase, reversible | L-Glutamate 5-phosphate + proton + Nicotinamide adenine dinucleotide phosphate - reduced <-> L-Glutamate 5-semialdehyde + Nicotinamide adenine dinucleotide phosphate + hydrogenphosphate | cytosol | 1.2.1.41 | 1157410.3.2930.peg | -
ornithine transacetylase | N(2)-acetyl-L-ornithine + L-glutamate <-> N-acetyl-L-glutamate(2-) + Ornithine | cytosol | 2.3.1.35 | 1157410.3.2130_17.peg | -
ornithine transaminase | 2-Oxoglutarate + Ornithine -> L-Glutamate 5-semialdehyde + L-glutamate | cytosol | 2.6.1.13 | - | -
methylthioadenosine nucleosidase | 5-Methylthioadenosine + Water -> 5-Methylthio-D-ribose + Adenine | cytosol | 3.2.2.16 | SQQ_RS16020 and SQQ_RS16020 | -
L-ProlineNADP+ 5-oxidoreductase | Nicotinamide adenine dinucleotide phosphate + L-proline <-> 1-Pyrroline-5-carboxylate + 2 proton + Nicotinamide adenine dinucleotide phosphate - reduced | cytosol | 1.5.1.2 | SQQ_RS14910 or SQQ_RS08065 | -
L-ProlineNAD+ 5-Oxidoreductase | Nicotinamide adenine dinucleotide + L-proline -> 1-Pyrroline-5-carboxylate + 2 proton + Nicotinamide adenine dinucleotide - reduced | cytosol | 1.5.1.2, 1.5.99.8 | SQQ_RS14910 or SQQ_RS08065 | -

Genes: SQQ_RS07010, SQQ_RS19850, SQQ_RS19860, SQQ_RS04610, SQQ_RS07015, SQQ_RS15470, SQQ_RS14420, SQQ_RS18440, SQQ_RS04785, SQQ_RS14680, SQQ_RS19915, SQQ_RS07725, 1157410.3.2930.peg, 1157410.3.2931.peg, SQQ_RS16020, 1157410.3.2130_17.peg, SQQ_RS14910, SQQ_RS08065